One subsystem of Lactobacillus casei (jmcamza/biotech-strains-gems), a genome-scale metabolic model of Lacticaseibacillus casei: 5 reactions and 6 genes.
The model file names no subsystems; reactions are grouped by the subsystem or pathway that their identifiers have in BiGG, VMH, KEGG or MetaCyc, so a group may be only a fragment of its pathway.

reaction | equation | compartment | EC | gene rule | PMID
Gamma-hydroxybutyrate dehydrogenase (NADPH) | H+ + Nicotinamide adenine dinucleotide phosphate - reduced + Succinic semialdehyde <=> Gamma-hydroxybutyrate + Nicotinamide adenine dinucleotide phosphate | cytosol | 1.1.1.-, 1.1.1. | WP_087913183.1 | -
Isobutyryl-CoA mutase | Butanoyl-CoA <=> Isobutyryl-CoA | cytosol | 5.4.99.13 | - | -
Inositol 2-dehydrogenase | Myo-Inositol + Nicotinamide adenine dinucleotide => H+ + Nicotinamide adenine dinucleotide - reduced + 2-Inosose | cytosol | 1.1.1.18 | WP_087911381.1 or WP_087911982.1 | -
3-oxoacid CoA-transferase (Succinyl-CoA: acetoacetate) | Acetoacetate + Succinyl-CoA => Acetoacetyl-CoA + Succinate | cytosol | 2.8.3.5 | WP_010492671.1 or WP_087912834.1 or (WP_010492671.1 and WP_087912834.1) | -
Pyruvate,phosphate dikinase. | ATP + Phosphate + Pyruvate => AMP + H+ + Phosphoenolpyruvate + Diphosphate | cytosol | 2.7.9.1 | WP_087912715.1 | -

Genes: WP_087913183.1, WP_087911381.1, WP_087911982.1, WP_010492671.1, WP_087912834.1, WP_087912715.1

Subsystem: Central Metabolism